Amino sugar and nucleotide sugar metabolism in Gardnerella vaginalis
Subsystem of 2702.179 (emmamglass/bacterialvaginosis_interactions), a genome-scale metabolic model of Gardnerella vaginalis. It holds 9 reactions and 7 genes.
The model file names no subsystems; reactions are grouped by the subsystem or pathway that their identifiers have in BiGG, VMH, KEGG or MetaCyc, so a group may be only a fragment of its pathway.
Gene identifiers with a prefix, such as vig:BKP57_05100, appear to be sequence matches in KEGG and can belong to other species.

1. chitobiose N-acetylglucosaminohydrolase, EC 3.2.1.52
   Chitobiose + H2O <=> 2 N-Acetyl-beta-D-glucosamine  (cytosol)
   Genes: vig:BKP57_05100

2. Glucosamine-Phosphate N-Acetyltransferase, EC 2.3.1.4
   Acetyl-CoA + D-Glucosamine phosphate => N-Acetyl-D-glucosamine 6-phosphate + CoA + H+  (cytosol)
   Genes: taa:NMY3_00921

3. UDP-N-acetylmuramate:NADP+ oxidoreductase, EC 1.1.1.158, 1.3.1.98
   UDP-MurNAc + NADP <=> NADPH + H+ + UDP-N-acetylglucosamine enolpyruvate  (cytosol)
   Genes: gva:HMPREF0424_0240

4. UDP-N-acetylmuramate:NADP+ oxidoreductase, EC 1.1.1.158, 1.3.1.98
   UDP-MurNAc + NAD <=> NADH + H+ + UDP-N-acetylglucosamine enolpyruvate  (cytosol)
   Genes: gva:HMPREF0424_0240

5. Phosphoglucosamine Mutase, EC 5.4.2.10
   D-Glucosamine phosphate <=> D-Glucosamine1-phosphate  (cytosol)
   Genes: gva:HMPREF0424_1148

6. Glucosamine-1-Phosphate N-Acetyltransferase, EC 2.3.1.157
   D-Glucosamine1-phosphate + Acetyl-CoA => CoA + H+ + N-Acetyl-D-glucosamine1-phosphate  (cytosol)
   Genes: gva:HMPREF0424_1013

7. Udp-N-Acetylglucosamine Diphosphorylase, EC 2.7.7.23
   UTP + N-Acetyl-D-glucosamine1-phosphate <=> PPi + UDP-N-acetylglucosamine  (cytosol)
   Genes: gva:HMPREF0424_1013

8. Phosphoenolpyruvate:Udp-N-Acetyl-D-Glucosamine 1-Carboxyvinyl-Transferase, EC 2.5.1.7
   UDP-N-acetylglucosamine + Phosphoenolpyruvate => UDP-N-acetylglucosamine enolpyruvate + Phosphate  (cytosol)
   Genes: bcv:Bcav_3260 or gva:HMPREF0424_0206

9. UDP-N-acetyl-D-glucosamine 2-epimerase, EC 5.1.3.14
   UDP-N-acetylglucosamine <=> UDP-N-acetyl-D-mannosamine  (cytosol)

Genes: vig:BKP57_05100, bcv:Bcav_3260, gva:HMPREF0424_0206, gva:HMPREF0424_1013, taa:NMY3_00921, gva:HMPREF0424_0240, gva:HMPREF0424_1148